AA5 (Toepfer-Lab/C7-maize-syncom): Fatty acid synthesis
Organism: an organism or community that the file does not name
3 reactions and 7 genes.
The model file names no subsystems; reactions are grouped by the subsystem or pathway that their identifiers have in BiGG, VMH, KEGG or MetaCyc, so a group may be only a fragment of its pathway.

1. B-ketoacyl synthetase (octadecanoate), EC 2.3.1.41
   Acetyl-CoA + 23 H+ + 8 Malonyl CoA + 16 NADPH → 8 CO2 + 9 CoA + 7 H2O + 16 NADP+ + Octadecanoate (n-C18:0)  (cytosol)
   Genes: (WP_034694056.1 and WP_034697597.1 and WP_047435444.1 and WP_079240177.1 and WP_079242540.1) or (WP_034694056.1 and WP_047435444.1 and WP_079240148.1 and WP_079240177.1 and WP_079243942.1)

2. B-ketoacyl synthetase (n-C18:1)
   Acetyl-CoA + 22 H+ + 8 Malonyl CoA + 15 NADPH → 8 CO2 + 9 CoA + 7 H2O + 15 NADP+ + Octadecenoate (n-C18:1)  (cytosol)
   Genes: (WP_034694056.1 and WP_034697597.1 and WP_047435444.1 and WP_079240177.1 and WP_079242540.1) or (WP_034694056.1 and WP_047435444.1 and WP_079240148.1 and WP_079240177.1 and WP_079243942.1)

3. B-ketoacyl synthetase (n-C16:1)
   Acetyl-CoA + 19 H+ + 7 Malonyl CoA + 13 NADPH → 7 CO2 + 8 CoA + 6 H2O + Hexadecenoate (n-C16:1) + 13 NADP+  (cytosol)
   Genes: (WP_034694056.1 and WP_034697597.1 and WP_047435444.1 and WP_079240177.1 and WP_079242540.1) or (WP_034694056.1 and WP_047435444.1 and WP_079240148.1 and WP_079240177.1 and WP_079243942.1)

Genes: WP_034694056.1, WP_034697597.1, WP_047435444.1, WP_079240177.1, WP_079242540.1, WP_079240148.1, WP_079243942.1